Citrate cycle (TCA cycle) in Rickettsia typhi str. TH1527
Subsystem of Path2Models BMID000000140488, a genome-scale metabolic model of Rickettsia typhi str. TH1527. It holds 22 reactions and 18 genes.
The model assigns no subsystems; reactions are grouped by the KEGG pathway of their KEGG reaction, so a group may be only a fragment of its pathway. Arrows are two-way because the pipeline did not curate directions.

1. oxalosuccinate carboxy-lyase (2-oxoglutarate-forming) (MNXR5404_i), EC 1.1.1.41, 1.1.1.42, 4.1.1.-
   H(+) + oxalatosuccinate(3-) ⇌ CO(2) + 2-oxoglutarate  (intracellular)
   Genes: RTTH1527_01245
   KEGG R00268

2. R00621 (MNXR59171_i), EC 1.2.4.2
   2 H(+) + 2-oxoglutarate + Thiamine diphosphate ⇌ CO(2) + 3-Carboxy-1-hydroxypropyl-ThPP  (intracellular)
   Genes: RTTH1527_00830 or RTTH1527_00825 or RTTH1527_02195 or RTTH1527_03810
   KEGG R00621

3. R03316 (MNXR59473_i), EC 1.2.4.2
   [Dihydrolipoyllysine-residue succinyltransferase] S-succinyldihydrolipoyllysine + Thiamine diphosphate ⇌ 3-Carboxy-1-hydroxypropyl-ThPP + Enzyme N6-(lipoyl)lysine  (intracellular)
   Genes: RTTH1527_00830 or RTTH1527_00825 or RTTH1527_02195 or RTTH1527_03810
   KEGG R03316

4. R03270 (MNXR59470_i), EC 1.2.4.1
   H(+) + [Dihydrolipoyllysine-residue acetyltransferase] S-acetyldihydrolipoyllysine + Thiamine diphosphate ⇌ 2-Hydroxyethyl-ThPP + Enzyme N6-(lipoyl)lysine  (intracellular)
   Genes: RTTH1527_01225 or RTTH1527_01230 or RTTH1527_02195 or RTTH1527_02505 or RTTH1527_03810
   KEGG R03270

5. pyruvate:thiamin diphosphate acetaldehydetransferase (decarboxylating) (MNXR59103_i), EC 1.2.4.1, 2.2.1.6, 4.1.1.1
   H(+) + H(+) + pyruvate + Thiamine diphosphate ⇌ CO(2) + 2-Hydroxyethyl-ThPP  (intracellular)
   Genes: RTTH1527_01225 or RTTH1527_01230 or RTTH1527_02195 or RTTH1527_02505 or RTTH1527_03810
   KEGG R00014

6. pyruvate:ferredoxin 2-oxidoreductase (CoA-acetylating) (MNXR56605_i), EC 1.2.7.-, 1.2.7.1
   H(+) + CO(2) + reduced ferredoxin + acetyl-CoA(4-) ⇌ CoA + oxidized ferredoxin + pyruvate  (intracellular)
   Genes: RTTH1527_01225 or RTTH1527_01230 or RTTH1527_02195 or RTTH1527_02505 or RTTH1527_03810
   KEGG R01196

7. 2-oxoglutarate:ferredoxin oxidoreductase (decarboxylating) (MNXR3972_i), EC 1.2.7.3
   2 H(+) + CO(2) + 2 reduced ferredoxin + succinyl-CoA(5-) ⇌ CoA + 2 oxidized ferredoxin + 2-oxoglutarate  (intracellular)
   Genes: RTTH1527_00825 or RTTH1527_00830 or RTTH1527_02195 or RTTH1527_03810
   KEGG R01197

8. Isocitrate:NAD+ oxidoreductase (decarboxylating) (MNXR31728_i), EC 1.1.1.286, 1.1.1.41
   NAD(+) + isocitrate(3-) ⇌ NADH(2-) + CO(2) + 2-oxoglutarate  (intracellular)
   Genes: RTTH1527_01245
   KEGG R00709

9. enzyme N6-(dihydrolipoyl)lysine:NAD+ oxidoreductase (MNXR60456_i), EC 1.8.1.4
   H(+) + NADH(2-) + Enzyme N6-(lipoyl)lysine ⇌ dihydrolipoylprotein + NAD(+)  (intracellular)
   Genes: RTTH1527_02195 or RTTH1527_03810 or RTTH1527_00825 or RTTH1527_00830 or RTTH1527_01225 or RTTH1527_01230 or RTTH1527_02505
   KEGG R07618

10. acetyl-CoA:enzyme N6-(dihydrolipoyl)lysine S-acetyltransferase (MNXR15075_i), EC 2.3.1.12
   dihydrolipoylprotein + acetyl-CoA(4-) ⇌ CoA + [Dihydrolipoyllysine-residue acetyltransferase] S-acetyldihydrolipoyllysine  (intracellular)
   Genes: RTTH1527_02505 or RTTH1527_01225 or RTTH1527_01230 or RTTH1527_02195 or RTTH1527_03810
   KEGG R02569

11. succinyl-CoA:enzyme N6-(dihydrolipoyl)lysine S-succinyltransferase (MNXR15076_i), EC 2.3.1.61
   dihydrolipoylprotein + succinyl-CoA(5-) ⇌ CoA + [Dihydrolipoyllysine-residue succinyltransferase] S-succinyldihydrolipoyllysine  (intracellular)
   Genes: RTTH1527_00825 or RTTH1527_00830 or RTTH1527_02195 or RTTH1527_03810
   KEGG R02570

12. (S)-malate:NAD+ oxidoreductase (MNXR3464_i), EC 1.1.1.299, 1.1.1.37, 1.1.1.38
   H(+) + NADH(2-) + oxaloacetate ⇌ NAD(+) + (S)-malate  (intracellular)
   Genes: RTTH1527_01785
   KEGG R00342

13. (S)-malate hydro-lyase (fumarate-forming) (MNXR2338_i), EC 4.2.1.2
   H2O + fumarate(2-) ⇌ (S)-malate  (intracellular)
   Genes: RTTH1527_03160
   KEGG R01082

14. Isocitrate:NADP+ oxidoreductase (MNXR35657_i), EC 1.1.1.42
   H(+) + oxalatosuccinate(3-) + NADPH ⇌ NADP(+) + isocitrate(3-)  (intracellular)
   Genes: RTTH1527_01245
   KEGG R01899

15. isocitrate hydro-lyase (cis-aconitate-forming) (MNXR30609_i), EC 4.2.1.3
   H2O + cis-aconitate(3-) ⇌ isocitrate(3-)  (intracellular)
   Genes: RTTH1527_03780
   KEGG R01900

16. citrate hydro-lyase (cis-aconitate-forming) (MNXR443_i), EC 4.2.1.3, 4.2.1.4
   H2O + cis-aconitate(3-) ⇌ citrate  (intracellular)
   Genes: RTTH1527_03780
   KEGG R01325

17. acetyl-CoA:oxaloacetate C-acetyltransferase (thioester-hydrolysing) (MNXR1298_i), EC 2.3.3.1, 2.3.3.3, 4.1.3.7
   H2O + acetyl-CoA(4-) + oxaloacetate ⇌ H(+) + CoA + citrate  (intracellular)
   Genes: RTTH1527_03995
   KEGG R00351

18. acetyl-CoA:oxaloacetate C-acetyltransferase [(pro-S)-carboxymethyl-forming, ADP-phosphorylating] (MNXR389_i), EC 2.3.3.8, 4.1.3.6
   CoA + citrate + ATP ⇌ acetyl-CoA(4-) + oxaloacetate + ADP + phosphate  (intracellular)
   Genes: RTTH1527_03995
   KEGG R00352

19. Succinate:CoA ligase (ADP-forming) (MNXR4958_i), EC 6.2.1.4, 6.2.1.5
   ADP + phosphate + succinyl-CoA(5-) ⇌ CoA + succinate(2-) + ATP  (intracellular)
   Genes: RTTH1527_02060 or RTTH1527_02065
   KEGG R00405

20. Succinate:CoA ligase (GDP-forming) (MNXR55927_i), EC 6.2.1.4
   H(+) + CoA + succinate(2-) + GTP ⇌ GDP(2-) + phosphate + succinyl-CoA(5-)  (intracellular)
   Genes: RTTH1527_02060 or RTTH1527_02065
   KEGG R00432

21. Succinate:CoA ligase (IDP-forming) (MNXR59181_i), EC 6.2.1.4
   H(+) + phosphate + IDP + succinyl-CoA(5-) ⇌ CoA + succinate(2-) + ITP(3-)  (intracellular)
   Genes: RTTH1527_02060 or RTTH1527_02065
   KEGG R00727

22. Succinate:ubiquinone oxidoreductase (MNXR35686_i), EC 1.3.5.1
   succinate(2-) + Ubiquinone ⇌ Ubiquinol + fumarate(2-)  (intracellular)
   Genes: RTTH1527_00420 or RTTH1527_00565 or RTTH1527_00570 or RTTH1527_00575
   KEGG R02164

Genes: RTTH1527_01225, RTTH1527_01230, RTTH1527_02195, RTTH1527_02505, RTTH1527_03810, RTTH1527_00825, RTTH1527_00830, RTTH1527_02060, RTTH1527_02065, RTTH1527_01245, RTTH1527_03160, RTTH1527_03780, RTTH1527_03995, RTTH1527_01785, RTTH1527_00420, RTTH1527_00565, RTTH1527_00570, RTTH1527_00575